Thiamine metabolism in Ruminococcus sp. UBA1828 (metagenomic species pangenome msp_0921)
Subsystem of Gut microbiome atlas model msp_0921, a genome-scale metabolic model of Ruminococcus sp. UBA1828 (metagenomic species pangenome msp_0921). It holds 9 reactions.
The model file names no subsystems; reactions are grouped by the subsystem or pathway that their identifiers have in BiGG, VMH, KEGG or MetaCyc, so a group may be only a fragment of its pathway.

1. ATP:4-amino-5-hydroxymethyl-2-methylpyrimidine 5-phosphotransferase (rxn02484), EC 2.7.1.49
   ATP + Toxopyrimidine → ADP + 4-Amino-5-phosphomethyl-2-methylpyrimidine  (cytosol)

2. ATP:4-amino-2-methyl-5-phosphomethylpyrimidine phosphotransferase (rxn03108), EC 2.7.4.7
   ATP + 4-Amino-5-phosphomethyl-2-methylpyrimidine ⇌ ADP + 4-Amino-2-methyl-5-diphosphomethylpyrimidine  (cytosol)

3. 2-Methyl-4-amino-5-hydroxymethylpyrimidine-diphosphate:4-methyl-5- (rxn02305), EC 2.5.1.3
   H+ + 4-Methyl-5--2-phosphoethyl-thiazole + 4-Amino-2-methyl-5-diphosphomethylpyrimidine ⇌ PPi + Thiamine phosphate  (cytosol)

4. thiamin phosphatase, extracellular (rxn01539), EC 3.1.3.-, 3.1.3.2
   H2O + Thiamine phosphate → Phosphate + H+ + Thiamin  (cytosol)

5. ATP:thiamin pyrophosphotransferase (rxn00440), EC 2.7.6.2
   ATP + Thiamin → AMP + TPP  (cytosol)

6. Thiamin diphosphate phosphohydrolase (rxn00436), EC 3.6.1.15
   H2O + TPP → Phosphate + H+ + Thiamine phosphate  (cytosol)

7. ATP:thiamin pyrophosphotransferase (rxn00437), EC 2.7.4.15, 2.7.6.2
   ATP + TPP ⇌ ADP + Thiamin triphosphate  (cytosol)

8. 1-Deoxy-D-xylulose-5-phosphate pyruvate-lyase (carboxylating) (rxn03909), EC 2.2.1.7
   Pyruvate + H+ + Glyceraldehyde3-phosphate → CO2 + 1-deoxy-D-xylulose5-phosphate  (cytosol)

9. L-cysteine:[ThiI] sulfurtransferase (rxn07292), EC 2.8.1.7
   L-Cysteine + C15811 ⇌ L-Alanine + C15812  (cytosol)